Terpenoid backbone biosynthesis in Lactobacillus helveticus DSM 20075 = CGMCC 1.1877
Subsystem of Lactobacillus helveticus DSM 20075 = CGMCC 1.1877 (Tjmoutinho/Lactobacillus), a genome-scale metabolic model of Lactobacillus helveticus DSM 20075 = CGMCC 1.1877. It holds 9 reactions and 8 genes.
The model file names no subsystems; reactions are grouped by the subsystem or pathway that their identifiers have in BiGG, VMH, KEGG or MetaCyc, so a group may be only a fragment of its pathway.

- ATP + Mevalonic acid <-> ADP + H+ + 5-phosphomevalonate in the cytosol. ATP:(R)-mevalonate 5-phosphotransferase (EC 2.7.1.36), encoded by 585520_._12_._peg_._22 or 585520_._12_._peg_._453.
- ATP + H+ + 5-phosphomevalonate <-> ADP + 5-diphosphomevalonate in the cytosol. ATP:(R)-5-phosphomevalonate phosphotransferase (EC 2.7.4.2), encoded by 585520_._12_._peg_._24.
- ATP + 5-diphosphomevalonate -> ADP + Phosphate + CO2 + Isopentenyldiphosphate in the cytosol. ATP:(R)-5-diphosphomevalonate carboxy-lyase (adding ATP; isopentenyl-diphosphate-forming) (EC 4.1.1.33), encoded by 585520_._12_._peg_._23.
- Isopentenyldiphosphate <-> DMAPP in the cytosol. Isopentenyl-diphosphate delta3-delta2-isomerase (EC 5.3.3.2), encoded by 585520_._12_._peg_._25.
- Isopentenyldiphosphate + DMAPP -> PPi + H+ + Geranyldiphosphate in the cytosol. Dimethylallyl-diphosphate:isopentenyl-diphosphate (EC 2.5.1.1), encoded by 585520_._12_._peg_._1085.
- Isopentenyldiphosphate + Geranyldiphosphate -> PPi + H+ + Farnesyldiphosphate in the cytosol. Geranyl-diphosphate:isopentenyl-diphosphate geranyltrans-transferase (EC 2.5.1.10), encoded by 585520_._12_._peg_._1085 or 585520_._12_._peg_._1085.
- 8 Isopentenyldiphosphate + Farnesyldiphosphate <-> 8 PPi + 8 H+ + Bactoprenyl diphosphate in the cytosol. Undecaprenyl diphosphate synthase (EC 2.5.1.31), encoded by 585520_._12_._peg_._1483.
- 3 Isopentenyldiphosphate + Farnesyldiphosphate -> 3 PPi + 3 H+ + all-trans-Hexaprenyl diphosphate in the cytosol. (2E,6E)-farnesyl-diphosphate:isopentenyl-diphosphate farnesyltranstransferase (adding 3 isopentenyl units) (EC 2.5.1.83), no gene assigned.
- 2 NAD + CoA + Mevalonic acid <-> 2 NADH + 2 H+ + HMG-CoA in the cytosol. (R)-Mevalonate:NAD+ oxidoreductase (CoA-acetylating) (EC 1.1.1.88), encoded by 585520_._12_._peg_._1597.

Genes: 585520_._12_._peg_._25, 585520_._12_._peg_._23, 585520_._12_._peg_._22, 585520_._12_._peg_._453, 585520_._12_._peg_._1597, 585520_._12_._peg_._1085, 585520_._12_._peg_._24, 585520_._12_._peg_._1483